EMBL GEMs Lactobacillus suebicus DSM 5007 KCTC 3549: Exchange and demand reactions
Organism: Lactobacillus suebicus DSM 5007 KCTC 3549
138 reactions.

Boundary reactions, extracellular space, both ways: D-Glucose; H2O; 2-Dehydro-D-gluconate; H+; 2 Hydroxymethyl phenol; 2-Phosphoglycolate; L-Leucine; 4-Hydroxybenzaldehyde; Chloride; 5-Methylthio-D-ribose; Dextrin; L-Arabinose; L Arabinitol; Acetoacetate; Acetaldehyde; Choline; Phosphate; Riboflavin; Ammonium; Adenine; 2-Oxoglutarate; D-Alanyl-D-alanine; D-Alanine; L-Glutamine; Glycine; L-Serine; L-Arginine; Cys-Gly; D Arabinose; Fe3+; Arbutin; L-Lysine; Ornithine; L-Aspartate; L-Phenylalanine; Potassium; L-Proline; Cellobiose; Butyrate (n-C4:0); Benzaldehyde; Benzoate; Calcium; Cellulose (n=6 repeating units); Choline sulfate; Magnesium; Mn2+; Co2+; Zinc; Succinate; CO2; Coenzyme A; L-Carnitine; Cytosine; Cu2+; Cu+; O2; L-Glutamate; Cytidine; Diacetyl; Dimethyl sulfide; Dimethyl sulfoxide; Deoxyribose; D-Serine; D-Galacturonate; Ethanolamine; Fe2+; Enterochelin; Fe-enterobactin; D-Fructose; D-Galactose; D Gluconate; D-Glucuronate; Beta-1,3/1,4-glucan (Barley, n=6, Glc beta1->3,4 Glc); Beta-1,3/1,4-glucan (Barley, n=4, Glc beta1->3,4 Glc); D-Glyceraldehyde; Glycine betaine; Glycerol; Guanine; Hydrogen sulfide; 4-Hydroxyphenylacetate; 3-(3-hydroxy-phenyl)propionate; Hydroquinone; Hypoxanthine; L-Isoleucine; Lactose; Laminaribiose; Maltoheptaose; D-Mannose 1-phosphate; D-Mannose; Two linked disacharide pentapeptide murein units (uncrosslinked, middle of chain); Two disacharide linked murein units, pentapeptide crosslinked tetrapeptide (A2pm->D-ala) (middle of chain); Two disacharide linked murein units, pentapeptide corsslinked tripeptide (A2pm->A2pm) (middle of chain); Three linked disacharide pentapeptide murein units (uncrosslinked, middle of chain); Three disacharide linked murein units (pentapeptide crosslinked tetrapeptide (A2pm->D-ala) tetrapeptide corsslinked tetrapeptide (A2pm->D-ala)) (middle of chain); Two disacharide linked murein units, tetrapeptide corsslinked tetrapeptide (A2pm->D-ala) (middle of chain); Three disacharide linked murein units (tetrapeptide crosslinked tetrapeptide (A2pm->D-ala) & tetrapeptide corsslinked tetrapeptide (A2pm->D-ala)) (middle of chain); Two linked disacharide pentapeptide and tetrapeptide murein units (uncrosslinked, middle of chain); Two linked disacharide tetrapeptide murein units (uncrosslinked, middle of chain); Two linked disacharide tetrapeptide and tripeptide murein units (uncrosslinked, middle of chain); Two linked disacharide pentapeptide and tripeptide murein units (uncrosslinked, middle of chain); Melibiose; L-Methionine; L Methionine S oxide; L methionine R oxide; Undecaprenyl-diphospho-N-acetylmuramoyl-(N-acetylglucosamine)-L-ala-D-glu-meso-2,6-diaminopimeloyl-D-ala-D-ala; Undecaprenyl diphosphate; Methanesulfonate; NMN; Nitrite; Nitrate; Uridine; Phthiocerol dimycocerosate A (Mtb); (R)-Pantothenate; Putrescine; Pyridoxine; Urate; L-Valine; Raffinose; Spermidine; Urea; Salmochelin-S4-Fe-III; Salmochelin-S4; Salicin; D-Sorbitol; Sulfur; L-tartrate; Tetrathionate; Thiamin; Thymidine; Uracil; Xanthine; Xylotriose; D-Xylose; Xylobiose; L-Xylulose.
Boundary reactions, cytosol, leaves the system: 5'-deoxyribose; Lipoate (protein bound); (2R,4S)-2-methyl-2,3,3,4-tetrahydroxytetrahydrofuran.